Path2Models BMID000000140458: Fatty acid degradation
Organism: Pseudomonas putida S16
30 reactions and 64 genes.
The model assigns no subsystems; reactions are grouped by the KEGG pathway of their KEGG reaction, so a group may be only a fragment of its pathway. Arrows are two-way because the pipeline did not curate directions.

1. Palmitoyl-CoA:oxygen 2-oxidoreductase (MNXR54966_i), EC 1.3.3.6, 1.3.8.7, 1.3.8.8, 1.3.8.9, 1.3.99.-, 1.3.99.13, 1.3.99.3
   H(+) + palmitoyl-CoA + FAD <=> H(+) + FADH2 + (E)-hexadec-2-enoyl-CoA  (intracellular)
   Genes: PPS_1525

2. (S)-3-Hydroxyhexadecanoyl-CoA hydro-lyase (MNXR1871_i), EC 4.2.1.17, 4.2.1.74
   H2O + (E)-hexadec-2-enoyl-CoA <=> (S)-3-hydroxypalmitoyl-CoA  (intracellular)
   Genes: PPS_1486 or PPS_1699 or PPS_1829 or PPS_2687 or PPS_3434

3. (S)-3-Hydroxyhexadecanoyl-CoA:NAD+ oxidoreductase (MNXR2906_i), EC 1.1.1.211, 1.1.1.35
   H(+) + NADH(2-) + 3-oxopalmitoyl-CoA(4-) <=> NAD(+) + (S)-3-hydroxypalmitoyl-CoA  (intracellular)
   Genes: PPS_1699

4. (S)-3-Hydroxybutanoyl-CoA:NAD+ oxidoreductase (MNXR2899_i), EC 1.1.1.157, 1.1.1.211, 1.1.1.35
   H(+) + NADH(2-) + acetoacetyl-CoA(4-) <=> (S)-3-hydroxybutanoyl-CoA(4-) + NAD(+)  (intracellular)
   Genes: PPS_1699 or PPS_0295 or PPS_2689 or PPS_3225

5. (S)-3-Hydroxybutanoyl-CoA hydro-lyase (MNXR1863_i), EC 4.2.1.-, 4.2.1.116, 4.2.1.17, 4.2.1.55
   H2O + crotonoyl-CoA(4-) <=> (S)-3-hydroxybutanoyl-CoA(4-)  (intracellular)
   Genes: PPS_1486 or PPS_1699 or PPS_1829 or PPS_2687 or PPS_3434 or MetaCyc_GH0R_1472_MONOMER or MetaCyc_GH0R_2650_MONOMER or MetaCyc_GH0R_3392_MONOMER

6. (S)-3-Hydroxybutanoyl-CoA 3-epimerase (MNXR6494_i), EC 5.1.2.3
   (R)-3-hydroxybutanoyl-CoA(4-) <=> (S)-3-hydroxybutanoyl-CoA(4-)  (intracellular)
   Genes: PPS_1699

7. (S)-hydroxyhexanoyl-CoA:NAD+ oxidoreductase (MNXR2901_i), EC 1.1.1.211, 1.1.1.35
   H(+) + NADH(2-) + 3-oxohexanoyl-CoA <=> (S)-3-hydroxyhexanoyl-CoA + NAD(+)  (intracellular)
   Genes: PPS_1699

8. (S)-Hydroxyhexanoyl-CoA hydro-lyase (MNXR1866_i), EC 4.2.1.-, 4.2.1.17, 4.2.1.74
   H2O + trans-hex-2-enoyl-CoA <=> (S)-3-hydroxyhexanoyl-CoA  (intracellular)
   Genes: PPS_1486 or PPS_1699 or PPS_1829 or PPS_2687 or PPS_3434

9. (S)-hydroxyoctanoyl-CoA:NAD+ oxidoreductase (MNXR2902_i), EC 1.1.1.211, 1.1.1.35
   H(+) + NADH(2-) + 3-oxooctanoyl-CoA <=> (S)-3-hydroxyoctanoyl-CoA + NAD(+)  (intracellular)
   Genes: PPS_1699

10. (S)-Hydroxyoctanoyl-CoA hydro-lyase (MNXR1867_i), EC 4.2.1.17, 4.2.1.74
   H2O + trans-oct-2-enoyl-CoA <=> (S)-3-hydroxyoctanoyl-CoA  (intracellular)
   Genes: PPS_1486 or PPS_1699 or PPS_1829 or PPS_2687 or PPS_3434

11. (S)-hydroxydecanoyl-CoA:NAD+ oxidoreductase (MNXR2903_i), EC 1.1.1.211, 1.1.1.35
   H(+) + NADH(2-) + 3-oxodecanoyl-CoA <=> (S)-3-hydroxydecanoyl-CoA + NAD(+)  (intracellular)
   Genes: PPS_1699

12. (S)-Hydroxydecanoyl-CoA hydro-lyase (MNXR1868_i), EC 4.2.1.17, 4.2.1.74
   H2O + trans-dec-2-enoyl-CoA <=> (S)-3-hydroxydecanoyl-CoA  (intracellular)
   Genes: PPS_1486 or PPS_1699 or PPS_1829 or PPS_2687 or PPS_3434

13. rubredoxin:NAD+ oxidoreductase (MNXR20782_i), EC 1.18.1.1, 1.18.1.3, 1.18.1.4
   H(+) + 2 a reduced rubredoxin + NAD(+) <=> NADH(2-) + 2 an oxidized rubredoxin  (intracellular)
   Genes: PPS_5163

14. (S)-3-hydroxydodecanoyl-CoA:NAD+ oxidoreductase (MNXR2904_i), EC 1.1.1.211, 1.1.1.35
   H(+) + NADH(2-) + 3-oxolauroyl-CoA <=> (S)-3-hydroxylauroyl-CoA + NAD(+)  (intracellular)
   Genes: PPS_1699

15. (S)-3-Hydroxydodecanoyl-CoA hydro-lyase (MNXR1869_i), EC 4.2.1.17, 4.2.1.74
   H2O + trans-dodec-2-enoyl-CoA(4-) <=> (S)-3-hydroxylauroyl-CoA  (intracellular)
   Genes: PPS_1486 or PPS_1699 or PPS_1829 or PPS_2687 or PPS_3434

16. primary_alcohol:NAD+ oxidoreductase (MNXR5765_i), EC 1.1.1.1, 1.1.1.71
   H(+) + NADH(2-) + aldehyde <=> NAD(+) + a primary alcohol  (intracellular)
   Genes: PPS_0763 or PPS_1210 or PPS_2070 or PPS_3321 or MetaCyc_GH0R_35_MONOMER or MetaCyc_GH0R_545_MONOMER or MetaCyc_GH0R_742_MONOMER or MetaCyc_GH0R_760_MONOMER or MetaCyc_GH0R_1348_MONOMER or MetaCyc_GH0R_1444_MONOMER or MetaCyc_GH0R_2048_MONOMER or MetaCyc_GH0R_2234_MONOMER or MetaCyc_GH0R_2248_MONOMER or MetaCyc_GH0R_2400_MONOMER or MetaCyc_GH0R_2568_MONOMER or MetaCyc_GH0R_2632_MONOMER or MetaCyc_GH0R_2834_MONOMER or MetaCyc_GH0R_3060_MONOMER or MetaCyc_GH0R_3249_MONOMER or MetaCyc_GH0R_3279_MONOMER or MetaCyc_GH0R_4539_MONOMER or MetaCyc_GH0R_5002_MONOMER

17. (S)-3-Hydroxytetradecanoyl-CoA:NAD+ oxidoreductase (MNXR2905_i), EC 1.1.1.211, 1.1.1.35
   H(+) + NADH(2-) + 3-oxotetradecanoyl-CoA <=> (S)-3-hydroxytetradecanoyl-CoA + NAD(+)  (intracellular)
   Genes: PPS_1699

18. (S)-3-Hydroxytetradecanoyl-CoA hydro-lyase (MNXR1870_i), EC 4.2.1.17, 4.2.1.74
   H2O + trans-tetradec-2-enoyl-CoA <=> (S)-3-hydroxytetradecanoyl-CoA  (intracellular)
   Genes: PPS_1486 or PPS_1699 or PPS_1829 or PPS_2687 or PPS_3434

19. Aldehyde:NAD+ oxidoreductase (MNXR5569_i), EC 1.2.1.3, 1.2.1.5
   H2O + aldehyde + NAD(+) <=> 2 H(+) + NADH(2-) + fatty acid anion  (intracellular)
   Genes: PPS_5110 or MetaCyc_GH0R_537_MONOMER or MetaCyc_GH0R_2024_MONOMER or MetaCyc_GH0R_2108_MONOMER or MetaCyc_GH0R_2112_MONOMER or MetaCyc_GH0R_2199_MONOMER or MetaCyc_GH0R_2216_MONOMER or MetaCyc_GH0R_2284_MONOMER or MetaCyc_GH0R_2295_MONOMER or MetaCyc_GH0R_2356_MONOMER or MetaCyc_GH0R_2663_MONOMER or MetaCyc_GH0R_2737_MONOMER or MetaCyc_GH0R_2882_MONOMER or MetaCyc_GH0R_2902_MONOMER or MetaCyc_GH0R_3055_MONOMER or MetaCyc_GH0R_3099_MONOMER or MetaCyc_GH0R_3146_MONOMER or MetaCyc_GH0R_4029_MONOMER or MetaCyc_GH0R_4903_MONOMER or MetaCyc_GH0R_5048_MONOMER or MetaCyc_GH0R_5068_MONOMER

20. Tetradecanoyl-CoA:(acceptor) 2,3-oxidoreductase (MNXR54965_i), EC 1.3.3.6, 1.3.8.7, 1.3.8.8, 1.3.8.9, 1.3.99.-, 1.3.99.13, 1.3.99.3
   H(+) + myristoyl-CoA(4-) + FAD <=> H(+) + FADH2 + trans-tetradec-2-enoyl-CoA  (intracellular)
   Genes: PPS_1525

21. Lauroyl-CoA:(acceptor) 2,3-oxidoreductase (MNXR54964_i), EC 1.3.3.6, 1.3.8.7, 1.3.8.8, 1.3.99.-, 1.3.99.13, 1.3.99.3
   H(+) + lauroyl-CoA(4-) + FAD <=> H(+) + FADH2 + trans-dodec-2-enoyl-CoA(4-)  (intracellular)
   Genes: PPS_1525

22. Decanoyl-CoA:(acceptor) 2,3-oxidoreductase (MNXR54963_i), EC 1.3.3.6, 1.3.8.7, 1.3.8.8, 1.3.99.-, 1.3.99.13, 1.3.99.3
   H(+) + FADH2 + trans-dec-2-enoyl-CoA <=> H(+) + decanoyl-CoA + FAD  (intracellular)
   Genes: PPS_1525

23. Octanoyl-CoA:oxygen 2-oxidoreductase (MNXR54962_i), EC 1.3.3.6, 1.3.8.7, 1.3.8.8, 1.3.99.-, 1.3.99.13, 1.3.99.3
   H(+) + octanoyl-CoA(4-) + FAD <=> H(+) + FADH2 + trans-oct-2-enoyl-CoA  (intracellular)
   Genes: PPS_1525

24. Hexanoyl-CoA:(acceptor) 2,3-oxidoreductase (MNXR54961_i), EC 1.3.3.6, 1.3.8.1, 1.3.8.7, 1.3.8.8, 1.3.99.-, 1.3.99.13, 1.3.99.2, 1.3.99.3
   H(+) + FADH2 + trans-hex-2-enoyl-CoA <=> H(+) + hexanoyl-CoA + FAD  (intracellular)
   Genes: PPS_1525 or PPS_4792

25. Butanoyl-CoA:oxygen 2-oxidoreductase (MNXR54960_i), EC 1.3.3.6, 1.3.8.1, 1.3.8.7, 1.3.99.-, 1.3.99.2, 1.3.99.3
   H(+) + crotonoyl-CoA(4-) + FADH2 <=> H(+) + butanoyl-CoA + FAD  (intracellular)
   Genes: PPS_1525 or PPS_4792

26. butanoyl-CoA:acetyl-CoA C-butanoyltransferase (MNXR343_i), EC 2.3.1.155, 2.3.1.16, 2.3.1.9
   CoA + 3-oxohexanoyl-CoA <=> acetyl-CoA(4-) + butanoyl-CoA  (intracellular)
   Genes: PPS_0581 or PPS_1827 or PPS_3224 or PPS_4466

27. Acetyl-CoA:acetyl-CoA C-acetyltransferase (MNXR341_i), EC 2.3.1.16, 2.3.1.9
   CoA + acetoacetyl-CoA(4-) <=> 2 acetyl-CoA(4-)  (intracellular)
   Genes: PPS_0581 or PPS_1827 or PPS_3224 or PPS_4466

28. cis,cis-3,6-Dodecadienoyl-CoA delta3-cis-delta2-trans-isomerase (MNXR41664_i), EC 5.3.3.8
   trans,cis-Lauro-2,6-dienoyl-CoA <=> cis,cis-3,6-Dodecadienoyl-CoA  (intracellular)
   Genes: PPS_1699

29. Glutaryl-CoA:(acceptor) 2,3-oxidoreductase (decarboxylating) (MNXR55598_i), EC 1.3.8.6, 1.3.99.7
   H(+) + CO(2) + crotonoyl-CoA(4-) + FADH2 <=> 2 H(+) + glutaryl-CoA(5-) + FAD  (intracellular)
   Genes: PPS_0125

30. Palmitate:CoA ligase (AMP-forming) (MNXR2003_i), EC 6.2.1.12, 6.2.1.3
   diphosphate(3-) + AMP + palmitoyl-CoA <=> palmitate + CoA + ATP  (intracellular)
   Genes: PPS_3895 or PPS_3896

Genes: PPS_1525, PPS_4792, PPS_1699, PPS_0295, PPS_2689, PPS_3225, PPS_1486, PPS_1829, PPS_2687, PPS_3434, MetaCyc_GH0R_1472_MONOMER, MetaCyc_GH0R_2650_MONOMER, MetaCyc_GH0R_3392_MONOMER, PPS_0581, PPS_1827, PPS_3224, PPS_4466, PPS_5163, PPS_0763, PPS_1210, PPS_2070, PPS_3321, MetaCyc_GH0R_35_MONOMER, MetaCyc_GH0R_545_MONOMER, MetaCyc_GH0R_742_MONOMER, MetaCyc_GH0R_760_MONOMER, MetaCyc_GH0R_1348_MONOMER, MetaCyc_GH0R_1444_MONOMER, MetaCyc_GH0R_2048_MONOMER, MetaCyc_GH0R_2234_MONOMER, MetaCyc_GH0R_2248_MONOMER, MetaCyc_GH0R_2400_MONOMER, MetaCyc_GH0R_2568_MONOMER, MetaCyc_GH0R_2632_MONOMER, MetaCyc_GH0R_2834_MONOMER, MetaCyc_GH0R_3060_MONOMER, MetaCyc_GH0R_3249_MONOMER, MetaCyc_GH0R_3279_MONOMER, MetaCyc_GH0R_4539_MONOMER, MetaCyc_GH0R_5002_MONOMER, PPS_0125, PPS_5110, MetaCyc_GH0R_537_MONOMER, MetaCyc_GH0R_2024_MONOMER, MetaCyc_GH0R_2108_MONOMER, MetaCyc_GH0R_2112_MONOMER, MetaCyc_GH0R_2199_MONOMER, MetaCyc_GH0R_2216_MONOMER, MetaCyc_GH0R_2284_MONOMER, MetaCyc_GH0R_2295_MONOMER, MetaCyc_GH0R_2356_MONOMER, MetaCyc_GH0R_2663_MONOMER, MetaCyc_GH0R_2737_MONOMER, MetaCyc_GH0R_2882_MONOMER, MetaCyc_GH0R_2902_MONOMER, MetaCyc_GH0R_3055_MONOMER, MetaCyc_GH0R_3099_MONOMER, MetaCyc_GH0R_3146_MONOMER, MetaCyc_GH0R_4029_MONOMER, MetaCyc_GH0R_4903_MONOMER, MetaCyc_GH0R_5048_MONOMER, MetaCyc_GH0R_5068_MONOMER, PPS_3895, PPS_3896